One subsystem of AGORA2 Streptococcus mutans M2A, a genome-scale metabolic model of Streptococcus mutans M2A, version 2.01: 7 reactions and 8 genes.

1. N-acetylglutamate synthase, EC 2.3.1.1
   Acetyl-CoA + L-glutamate -> N-acetyl-L-glutamate(2-) + CoA + H+  (cytosol)
   Genes: SMU74_RS02330

2. N-acetyl-g-glutamyl-phosphate reductase, EC 1.2.1.38
   2-acetamido-5-oxopentanoate + NADP+ + phosphate <-> N-acetyl-L-gamma-glutamyl phosphate(3-) + H+ + NADPH  (cytosol)
   Genes: argC [WP_002268819.1] or SMU74_RS02335

3. L-Glutamate 5-Semialdehyde Dehydratase (Spontaneous)
   L-Glutamate 5-semialdehyde -> 1-Pyrroline-5-carboxylate + H2O + H+  (cytosol)

4. Glycine Amidinotransferase, Cytosolic, EC 2.1.4.1
   L-arginine + Glycine <-> guanidinoacetic acid + Ornithine  (cytosol)
   Genes: SMU74_RS04885

5. ornithine carbamoyltransferase, EC 2.1.3.3
   Carbamoyl phosphate + Ornithine <-> L-citrulline + H+ + phosphate  (cytosol)
   Genes: SMU74_RS00395 or WP_002289145.1

6. Ornithine Decarboxylase, EC 4.1.1.17
   H+ + Ornithine -> CO2 + Putrescine  (cytosol)
   Genes: SMU74_RS06290 or I6L88_RS01175 [WP_002264059.1]

7. Spermidine Synthase, EC 2.5.1.16
   S-Adenosylmethioninamine + Putrescine -> 5-Methylthioadenosine + H+ + Spermidine  (cytosol)

Subsystem: Urea cycle